One subsystem of Model Exported from COBRA Toolbox (ssbio/Staph), a genome-scale metabolic model of Staphylococcus aureus subsp. aureus USA300: 3 reactions and 4 genes.
The model file names no subsystems; reactions are grouped by the subsystem or pathway that their identifiers have in BiGG, VMH, KEGG or MetaCyc, so a group may be only a fragment of its pathway.

- 4 Phospho L aspartate + Nicotinamide adenine dinucleotide phosphate __ reduced → L__Aspartate 4__semialdehyde + NADP+ + Phosphate in the c or e or p or w. aspartate-semialdehyde dehydrogenase (EC 1.2.1.11), encoded by SAUSA300_1287.
- L__Aspartate 4__semialdehyde + Pyruvate → 2,3 Dihydrodipicolinate + 2 H2O + H+ in the c or e or p or w. dihydrodipicolinate synthase, encoded by SAUSA300_1288.
- LL 2,6 Diaminoheptanedioate → meso 2,6 Diaminoheptanedioate in the c or e or p or w. diaminopimelate epimerase (EC 5.1.1.7), encoded by SAUSA300_1292 or SAUSA300_1454.

Subsystem: Threonine and Lysine Metabolism